Organism: Saccharomyces cerevisiae
Category: Metabolite Pathway / Metabolic

Description
The biosynthesis of cardiolipin (CL) begins in the endoplasmic reticulum. Glycerone phosphate interacts with an NADPH resulting in the release of NADP and glycerol 3-phosphate. Glycerol 3-phosphate reacts with glycerol-3-phosphate O-acyltransferase resulting in the release of 1-acyl-sn-glycerol 3-phosphate (lysophosphatidic acid or LysoPA). The resulting compound reacts with an acyl-CoA via lysophosphatidate acyltransferase, resulting in the release of a phosphatidic acid (PA or 1,2-diacyl-sn-glycerol 3-phosphate). Phosphatidic acid is transported to the mitochondrial outer membrane. Once in, it gets transported into the mitochondrial inner membrane. The phosphatidic acid reacts with cytidine triphosphate through a phosphatidate cytidyltransferase resulting in the release of a CDP-diacylglycerol (CDP-DG). The resulting compound reacts with a glycerol 3-phosphate through a CDP-diacylglycerol-glycerol-3-phosphate 3-phosphatidyltransferase resulting in the release of cytidine monophosphate and phosphatidylglycerophosphate (PGP). PGP reacts with phosphatidylglycerophosphatase GEP4 resulting in the release of phosphatidylglycerol (PG). PG reacts with a CDP-DG through a cardiolipin synthase resulting in the release of CL and cytidine monophosphate. Cardiolipin remodelling begins with the removal of an acyl chain to form 1-monolysocardiolipin (1-MLCL) via the lipase Cld1p. This is followed by the enzyme Taz1p transferring an acyl chain from a phospholipid (e.g. phosphatidylcholine) to reform cardiolipin.

Reactions and transport
1. Hydrogen Ion + Glycerone phosphate + NADPH => NADP + Glycerol 3-phosphate
2. (2E)-Hexadecenoyl-CoA + Glycerol 3-phosphate => Coenzyme A + 1-palmitoylglycerol 3-phosphate; enzyme: Glycerol-3-phosphate O-acyltransferase (GPT2, SCT1)
3. Palmityl-CoA + 1-palmitoylglycerol 3-phosphate => Coenzyme A + PA(10:0/10:0); enzyme: oleoyl-CoA: lysophosphatidate acyltransferase (LOA1, ALE1, TGL4, SLC1, TGL5)
4. Transport: PA(10:0/10:0) [Mitochondrial Outer Membrane] => PA(10:0/10:0) [Inner Membrane]; transporter: Ups1/Mdm35p heterodimer (UPS1, MDM35)
5. Transport: PA(10:0/10:0) [Endoplasmic Reticulum] => PA(10:0/10:0) [Mitochondrial Outer Membrane]; transporter: ERMES COMPLEX (MMM1, MDM12, MDM10, MDM34)
6. Cytidine triphosphate + Hydrogen Ion + PA(10:0/10:0) => CDP-DG(10:0/10:0) + Pyrophosphate; enzyme: Phosphatidate cytidylyltransferase (CDS1, TAM41); EC 2.7.7.41
7. CDP-DG(10:0/10:0) + Glycerol 3-phosphate => Cytidine monophosphate + PGP(10:0/10:0) + Hydrogen Ion; enzyme: CDP-diacylglycerol--glycerol-3-phosphate 3-phosphatidyltransferase (PGS1); EC 2.7.8.5
8. PGP(10:0/10:0) + Water => PG(10:0/10:0) + Phosphate; enzyme: Phosphatidylglycerophosphatase GEP4, mitochondrial (GEP4); EC 3.1.3.27
9. PG(10:0/10:0) + CDP-DG(16:0/16:0) => Cytidine monophosphate + CL(10:0/10:0/18:1(11Z)/22:1(11Z)) + Hydrogen Ion; enzyme: Cardiolipin synthase (CMP-forming) (CRD1); EC 2.7.8.41
10. CL(10:0/10:0/18:1(11Z)/22:1(11Z)) => CL(10:0/10:0/18:1(11Z)/22:1(11Z)) (the change is not specified)
11. CL(10:0/10:0/18:1(11Z)/22:1(11Z)) => 1-MLCL(0:0/16:0/16:0/16:0); enzyme: lipase Cldp1 (CENPK1137D_3078)
12. 1-MLCL(0:0/16:0/16:0/16:0) => 2-MLCL(16:0/16:0/16:0/0:0)
13. 2-MLCL(16:0/16:0/16:0/0:0) => 2-MLCL(16:0/16:0/16:0/0:0) (the change is not specified)
14. 2-MLCL(16:0/16:0/16:0/0:0) => CL(10:0/10:0/18:1(11Z)/22:1(11Z)); enzyme: transacylase Taz1p (CENPK1137D_1833)

Proteins
Glycerol-3-phosphate O-acyltransferase 2 (GPT2, P36148); Glycerol-3-phosphate O-acyltransferase 1 (SCT1, P32784); acyl-CoA:lyso-phospholipid acyltransferase (ALE1, Q08548); Probable 1-acyl-sn-glycerol-3-phosphate acyltransferase (SLC1, P33333); Lipase 4 (TGL4, P36165); Lysophosphatidic acid:oleoyl-CoA acyltransferase 1 (LOA1, Q06508); Lipase 5 (TGL5, Q12043); CDP-diacylglycerol--glycerol-3-phosphate 3-phosphatidyltransferase (PGS1, P25578); Phosphatidate cytidylyltransferase, mitochondrial (TAM41, P53230); Phosphatidylglycerophosphatase GEP4, mitochondrial (GEP4, P38812); Protein UPS1, mitochondrial (UPS1, Q05776); Mitochondrial distribution and morphology protein 34 (MDM34, P53083); Phosphatidate cytidylyltransferase (CDS1, P38221); Mitochondrial distribution and morphology protein 35 (MDM35, O60200); Maintenance of mitochondrial morphology protein 1 (MMM1, P41800); Mitochondrial distribution and morphology protein 10 (MDM10, P18409); Mitochondrial distribution and morphology protein 12 (MDM12, Q92328); Cardiolipin synthase (CMP-forming) (CRD1, Q07560); lipase Cldp1 (CENPK1137D_3078, N1P9W4); transacylase Taz1p (CENPK1137D_1833, N1NWI7)

Metabolites
(2E)-Hexadecenoyl-CoA; 1-MLCL(0:0/16:0/16:0/16:0); 1-palmitoylglycerol 3-phosphate; 2-MLCL(16:0/16:0/16:0/0:0); CDP-DG(10:0/10:0); CDP-DG(16:0/16:0); CL(10:0/10:0/18:1(11Z)/22:1(11Z)); Coenzyme A; Cytidine monophosphate; Cytidine triphosphate; Glycerol 3-phosphate; Glycerone phosphate; Hydrogen Ion; NADP; NADPH; PA(10:0/10:0); PG(10:0/10:0); PGP(10:0/10:0); Palmityl-CoA; Phosphate; Pyrophosphate; Water

References
PMID 8196651, PMID 7961476, PMID 15210723, PMID 7476212, PMID 8789261, PMID 9169874, PMID 11544256, PMID 8196765, PMID 24374639, PMID 7608137, PMID 1332308, PMID 8972579, PMID 8203164

Pathway: Cardiolipin Biosynthesis CL(10:0/10:0/18:1(11Z)/22:1(11Z)) (SMP0002798, PW003596)